Acinetobacter sp. ADP1 SEED model (ModelSEED/ProjectNotebooks): Purine conversions
Organism: Acinetobacter baylyi ADP1
24 reactions and 13 genes.

reaction | equation | compartment | EC | gene rule | PMID
rxn00097: ATP:AMP phosphotransferase | ATP + AMP <-> 2 ADP | cytosol | 2.7.4.3 | peg.1303 | -
rxn01445: 2'-Deoxyguanosine 5'-monophosphate phosphohydrolase | H2O + dGMP -> Phosphate + H+ + Deoxyguanosine | cytosol | 3.1.3.5 | peg.1081 | -
rxn01352: dGTP triphosphohydrolase | H2O + dGTP <-> H+ + Deoxyguanosine + Triphosphate | cytosol | 3.1.5.1 | peg.2387 | -
rxn01127: ATP:AMP phosphotransferase | ATP + dAMP <-> ADP + dADP | cytosol | 2.7.4.3 | peg.1303 | -
rxn01507: 2'-Deoxyadenosine 5'-monophosphate phosphohydrolase | H2O + dAMP -> Phosphate + H+ + Deoxyadenosine | cytosol | 3.1.3.5 | peg.1081 | -
rxn01858: Deoxyadenosine aminohydrolase | H2O + H+ + Deoxyadenosine -> NH3 + Deoxyinosine | cytosol | 3.5.4.4 | peg.314 | -
rxn00132: Adenosine 5'-monophosphate phosphohydrolase | H2O + AMP -> Phosphate + H+ + Adenosine | cytosol | 3.1.3.5 | peg.1081 | -
rxn00927: Adenosine ribohydrolase | H2O + Adenosine <-> D-Ribose + Adenine | cytosol | 3.2.2.1 | peg.2271 | -
rxn01299: Inosine ribohydrolase | H2O + Inosine <-> D-Ribose + HYXN | cytosol | 3.2.2.1 | peg.2271 | -
rxn01226: Guanosine ribohydrolase | H2O + Guanosine <-> D-Ribose + Guanine | cytosol | 3.2.2.1 | peg.2271 | -
rxn01545: Xanthosine ribohydrolase | H2O + Xanthosine <-> D-Ribose + XAN | cytosol | 3.2.2.1 | peg.2271 | -
rxn01544: XMP:pyrophosphate phosphoribosyltransferase | PRPP + XAN -> PPi + XMP | cytosol | 2.4.2.8 | peg.2868 or peg.3312 | -
rxn00917: Xanthosine-5'-phosphate:L-glutamine amido-ligase (AMP-forming) | H2O + ATP + L-Glutamine + XMP -> PPi + AMP + L-Glutamate + H+ + GMP | cytosol | 6.3.5.2 | peg.181 | -
rxn00913: Guanosine 5'-monophosphate phosphohydrolase | H2O + GMP -> Phosphate + H+ + Guanosine | cytosol | 3.1.3.5 | peg.1081 | -
rxn00834: IMP:NAD+ oxidoreductase | H2O + NAD + IMP <-> NADH + H+ + XMP | cytosol | 1.1.1.205 | peg.3164 | -
rxn01961: Xanthosine 5'-phosphate phosphohydrolase | H2O + XMP -> Phosphate + H+ + Xanthosine | cytosol | 3.1.3.5 | peg.1081 | -
rxn00915: GMP:pyrophosphate phosphoribosyltransferase | PRPP + Guanine -> PPi + GMP | cytosol | 2.4.2.7 | peg.3312 | -
rxn01225: Guanine aminohydrolase | H2O + H+ + Guanine -> NH3 + XAN | cytosol | 3.5.4.3 | peg.3311 | -
rxn00836: IMP:pyrophosphate phosphoribosyltransferase | PRPP + HYXN -> PPi + IMP | cytosol | 2.4.2.8 | peg.3312 | -
rxn00838: IMP:L-aspartate ligase (GDP-forming) | GTP + L-Aspartate + IMP -> Phosphate + GDP + 2 H+ + Adenylosuccinate | cytosol | 6.3.4.4 | peg.327 | -
rxn00800: N6-(1,2-Dicarboxyethyl)AMP AMP-lyase | Adenylosuccinate <-> AMP + Fumarate | cytosol | 4.3.2.2 | peg.238 | -
rxn00831: Inosine 5'-monophosphate phosphohydrolase | H2O + IMP -> Phosphate + H+ + Inosine | cytosol | 3.1.3.5 | peg.1081 | -
rxn01137: Adenosine aminohydrolase | H2O + H+ + Adenosine -> NH3 + Inosine | cytosol | 3.5.4.4 | peg.314 | -
rxn00237: ATP:nucleoside-diphosphate phosphatransferase | ATP + GDP <-> ADP + GTP | cytosol | 2.7.4.6 | peg.42 | -

Genes: peg.2271, peg.181, peg.238, peg.314, peg.3164, peg.1303, peg.3312, peg.327, peg.1081, peg.3311, peg.2387, peg.2868, peg.42